Pathway: Galactose metabolism - Hymenobacter sp. NBH84
KEGG pathway hyme00052
Organism: Hymenobacter sp. NBH84
Projected from a reference pathway through KEGG orthologs, so not all of it need apply to this organism.
Only part of this genome's gene assignments is listed here.
Class: Metabolism > Carbohydrate metabolism

[Reactions]
  UDP-alpha-D-galactose <=> UDP-glucose. UDP-glucose <=> UDP-alpha-D-galactose (R00291, EC 5.1.3.2). Catalysed by UDP-glucose 4-epimerase: galE (F1C16_17725).

[Modules complete in this genome]
  UDP-Galf biosynthesis, UDP-Glc => UDP-Galf (M01004)
